1408268.58 (emmamglass/PATHGENN): Purine metabolism
Organism: Corynebacterium ulcerans FRC58
82 reactions and 77 genes.
The model file names no subsystems; reactions are grouped by the subsystem or pathway that their identifiers have in BiGG, VMH, KEGG or MetaCyc, so a group may be only a fragment of its pathway.
Identifiers like bln:Blon_2163 are KEGG genes, often of other species, which seem to stand in for this genome's matching genes.

reaction | equation | compartment | EC | gene rule | PMID
rxn31973_c: 5'-Nucleotidase | AMP + H2O -> Phosphate + Adenosine | cytosol | 3.1.3.5 | bln:Blon_2163 or ibu:IB211_02952c | -
rxn31942_c: Adenosine Deaminase | H2O + H+ + Adenosine <-> NH3 + Inosine | cytosol | 3.5.4.4 | cuq:Cul210931_0519 | -
rxn30907_c: 5'-AMP nucleotidase | IMP + H2O <-> Inosine + Phosphate | cytosol | 3.1.3.5, 3.1.3.99 | bln:Blon_2163 or ibu:IB211_02952c | -
rxn37600_c: Inosinase | H2O + Inosine <-> HYXN + beta-D-Ribofuranose | cytosol | 3.2.2.1, 3.2.2.2 | cul:CULC22_02001 or cuq:Cul210931_1337 | -
rxn01358_c: Inosine:Phosphate Alpha-D-Ribosyltransferase | HYXN + Ribose 1-phosphate -> Phosphate + Inosine | cytosol | 2.4.2.1, 2.4.2.15 | cul:CULC22_00209 | -
rxn01985_c: Deoxyinosine:orthophosphate ribosyltransferase | HYXN + deoxyribose-1-phosphate -> Phosphate + Deoxyinosine | cytosol | 2.4.2.1, 2.4.2.4 | cul:CULC22_00209 | -
rxn32204_c: Deoxyadenosine Aminohydrolase | H2O + H+ + Deoxyadenosine <-> Deoxyinosine + NH3 | cytosol | 3.5.4.4 | cuq:Cul210931_0519 | -
rxn32969_c: Hypoxanthine Phosphoribosyltransferase | PRPP + HYXN -> PPi + H+ + IMP | cytosol | 2.4.2.8 | cue:CULC0102_2015 | -
rxn27944_c: IMP dehydrogenase | H2O + NAD + IMP <-> NADH + H+ + XMP | cytosol | 1.1.1.205 | cul:CULC22_01572 or ipi:CEW91_09745 or cau:Caur_0616 or cul:CULC22_00477 or cuc:CULC809_00471 | -
rxn33762_c: Xanthosine 5'-Phosphate Phosphohydrolase | XMP + H2O -> Xanthosine + Phosphate | cytosol | 3.1.3.5 | bln:Blon_2163 or ibu:IB211_02952c | -
rxn32246_c: RXN0-363 | H2O + Xanthosine <-> XAN + D-Ribose | cytosol | 3.2.2.1, 3.2.2.8 | cul:CULC22_02001 or cuq:Cul210931_1337 | -
rxn33365_c: Xmp:Pyrophosphate Phosphoribosyltransferase | PRPP + XAN -> PPi + H+ + XMP | cytosol | 2.4.2.22, 2.4.2.8 | mtw:CQW49_03930 or cue:CULC0102_2015 | -
rxn27919_c: Gmp Synthetase | ATP + NH3 + XMP -> PPi + AMP + 3 H+ + GMP | cytosol | 6.3.4.1, 6.3.5.2 | cue:CULC0102_1261 or cuq:Cul210931_0480 | -
rxn30908_c: 5'-AMP nucleotidase | GMP + H2O <-> Guanosine + Phosphate | cytosol | 3.1.3.5 | bln:Blon_2163 or ibu:IB211_02952c | -
rxn15229_c: Guanosine ribohydrolase | H2O + Guanosine <-> Guanine + beta-D-Ribofuranose | cytosol | 3.2.2.1 | cul:CULC22_02001 or cuq:Cul210931_1337 | -
rxn32386_c: Diphosphate 5-Phospho-Alpha-D-Ribosyltransferase | PRPP + Guanine -> PPi + H+ + GMP | cytosol | 2.4.2.22, 2.4.2.7, 2.4.2.8 | mtw:CQW49_03930 or cul:CULC22_01280 or syf:Synpcc7942_2454 or cue:CULC0102_2015 | -
rxn32176_c: Guanylate Kinase | ATP + H+ + GMP <-> ADP + GDP | cytosol | 2.7.4.8 | cuc:CULC809_01227 or plak:A1s21155_03550 | -
rxn33256_c: Guanine Deaminase | H2O + H+ + Guanine -> NH3 + XAN | cytosol | 3.5.4.3 | rru:Rru_A0650 | -
rxn33382_c: Xanthosine:Orthophosphate Ribosyltransferase | XAN + Ribose 1-phosphate -> Phosphate + Xanthosine | cytosol | 2.4.2.-, 2.4.2.1 | cul:CULC22_00209 | -
rxn01446_c: Deoxyguanosine:orthophosphate ribosyltransferase | Guanine + deoxyribose-1-phosphate -> Phosphate + Deoxyguanosine | cytosol | 2.4.2.1, 2.4.2.4 | cul:CULC22_00209 | -
rxn01352_c: dGTP triphosphohydrolase | H2O + dGTP <-> Deoxyguanosine + H+ + Triphosphate | cytosol | 3.1.5.1 | cuq:Cul210931_1586 | -
rxn30189_c: Purine Nucleoside Phosphorylase | Guanine + Ribose 1-phosphate -> Phosphate + Guanosine | cytosol | 2.4.2.1, 2.4.2.15 | cul:CULC22_00209 | -
rxn37586_c: N-Ribosyladenine Ribohydrolase | H2O + Adenosine <-> Adenine + beta-D-Ribofuranose | cytosol | 3.2.2.1, 3.2.2.7 | cul:CULC22_02001 or cuq:Cul210931_1337 | -
rxn15018_c: Amp Phosphoribohydrolase | H2O + AMP <-> alpha-D-Ribose 5-phosphate + Adenine | cytosol | 3.2.2.4 | ksd:KS2013_1280 or cul:CULC22_00092 | -
rxn38024_c: ADENPRIBOSYLTRAN-RXN | PRPP + Adenine -> PPi + AMP + H+ | cytosol | 2.4.2.7, 2.4.2.8 | cul:CULC22_01280 or syf:Synpcc7942_2454 or cue:CULC0102_2015 | -
rxn30188_c: Purine Nucleoside Phosphorylase | Phosphate + Adenosine <-> Adenine + Ribose 1-phosphate | cytosol | 2.4.2.1 | cul:CULC22_00209 | -
rxn01859_c: Deoxyadenosine:orthophosphate ribosyltransferase | Adenine + deoxyribose-1-phosphate -> Phosphate + Deoxyadenosine | cytosol | 2.4.2.1 | cul:CULC22_00209 | -
rxn38134_c: GMP synthase | H2O + ATP + L-Glutamine + XMP -> PPi + AMP + L-Glutamate + 3 H+ + GMP | cytosol | 6.3.5.2 | cue:CULC0102_1261 or cuq:Cul210931_0480 | -
rxn27686_c: ADENYLOSUCCINATE-SYNTHASE-RXN | GTP + L-Aspartate + IMP -> Adenylosuccinate + Phosphate + GDP + 2 H+ | cytosol | 6.3.4.4 | cuz:Cul05146_2045 | -
rxn27708_c: 6-N-(1,2-dicarboxyethyl)AMP AMP-lyase | Adenylosuccinate <-> AMP + Fumarate | cytosol | 4.3.2.2 | cul:CULC22_01909 | -
rxn35698_c: 6-N-(1,2-Dicarboxyethyl)Amp Amp-Lyase | SAICAR <-> Fumarate + AICAR | cytosol | 4.3.2.2 | cul:CULC22_01909 | -
rxn27692_c: 10-Formyltetrahydrofolate:5'-phosphoribosyl-5-amino-4- | 10-Formyltetrahydrofolate + AICAR <-> Tetrahydrofolate + FAICAR | cytosol | 2.1.2.3 | cuq:Cul210931_0693 | -
rxn32750_c: Phosphoribosylglycinamide Formyltransferase | 10-Formyltetrahydrofolate + GAR <-> H+ + Tetrahydrofolate + N-Formyl-GAR | cytosol | 2.1.2.2 | cue:CULC0102_2060 or cue:CULC0102_0799 | -
rxn32174_c: Phosphoribosylformylglycinamidine Synthase | H2O + ATP + L-Glutamine + N-Formyl-GAR -> 5'-Phosphoribosylformylglycinamidine + ADP + Phosphate + L-Glutamate + H+ | cytosol | 6.3.5.3 | tnr:Thena_1233 or taci:TDSAC_1210 | -
rxn32851_c: Phosphoribosylformylglycinamidine Cyclo-Ligase | ATP + 5'-Phosphoribosylformylglycinamidine <-> ADP + Phosphate + H+ + AIR | cytosol | 6.3.3.1 | cul:CULC22_01897 | -
rxn05114_c: 5-Amino-1-(5-Phospho-D-Ribosyl)Imidazole:Carbon-Dioxide Ligase (Adp-Forming) | AIR + ATP + H2CO3 -> 5-phosphoribosyl-5-carboxyaminoimidazole + ADP + Phosphate + 2 H+ | cytosol | 6.3.4.18 | cue:CULC0102_0651 | -
rxn30710_c: IMP 1,2-hydrolase (decyclizing) | FAICAR -> H2O + IMP | cytosol | 2.1.2.3, 3.5.4.10 | cuq:Cul210931_0693 | -
rxn33474_c: 2'-Deoxyadenosine 5'-monophosphate phosphohydrolase | dAMP + H2O -> Deoxyadenosine + Phosphate | cytosol | 3.1.3.5 | bln:Blon_2163 or ibu:IB211_02952c | -
rxn33573_c: ATP:IDP phosphotransferase | IDP + ATP <-> ITP + ADP | cytosol | 2.7.4.6 | cuc:CULC809_01670 | -
rxn32148_c: Inosine 5'-triphosphate pyrophosphohydrolase | H2O + ITP -> PPi + 2 H+ + IMP | cytosol | 3.6.1.-, 3.6.1.19, 3.6.1.8 | cst:CLOST_0588 or cuc:CULC809_00754 or cuq:Cul210931_1730 | -
rxn14393_c: ATP:ADP phosphatransferase | -> | several | - | cuc:CULC809_01670 | - Closed in the default model.
rxn33024_c: Gdp Phosphotransferase | GDP + ATP <-> ADP + GTP | cytosol | 2.7.4.6 | cuc:CULC809_01670 | -
rxn02517_c: Atp:Didp Phosphotransferase | dIDP + ATP <-> dITP + ADP | cytosol | 2.7.4.6 | cuc:CULC809_01670 | -
rxn02518_c: 2'-Deoxyinosine-5'-triphosphate pyrophosphohydrolase | H2O + dITP -> dIMP + PPi + 2 H+ | cytosol | 3.6.1.-, 3.6.1.19 | cst:CLOST_0588 or cuc:CULC809_00754 or cuq:Cul210931_1730 | -
rxn30429_c: 2'-Deoxyguanosine 5'-diphosphate:oxidized-thioredoxin | GDP + trdrd <-> H2O + dGDP + trdox | cytosol | 1.17.4.1 | cul:CULC22_01845 or pml:ATP_00187 or cul:CULC22_01847 or mkr:MKOR_38700 or cuc:CULC809_01799 or pzi:CWO85_01355 | -
rxn33383_c: Dgdp Phosphotransferase | dGDP + ATP <-> dGTP + ADP | cytosol | 2.7.4.6 | cuc:CULC809_01670 | -
rxn32974_c: 2'-Deoxyguanosine 5'-triphosphate diphosphohydrolase | H2O + dGTP -> PPi + 2 H+ + dGMP | cytosol | 3.6.1.-, 3.6.1.19 | cst:CLOST_0588 or cuc:CULC809_00754 or cuq:Cul210931_1730 | -
rxn32378_c: 2'-Deoxyguanosine 5'-monophosphate phosphohydrolase | dGMP + H2O -> Deoxyguanosine + Phosphate | cytosol | 3.1.3.5 | bln:Blon_2163 or ibu:IB211_02952c | -
rxn32939_c: Dgmp Phosphotransferase | ATP + H+ + dGMP <-> ADP + dGDP | cytosol | 2.7.4.12, 2.7.4.8 | cuc:CULC809_01227 or plak:A1s21155_03550 | -
rxn35430_c: dATP:pyruvate O2-phosphotransferase | Phosphoenolpyruvate + H+ + dGDP <-> Pyruvate + dGTP | cytosol | 2.7.1.40 | cul:CULC22_01467 | -
rxn35442_c: GTP:pyruvate 2-O-phosphotransferase | GDP + Phosphoenolpyruvate + H+ <-> Pyruvate + GTP | cytosol | 2.7.1.40 | cul:CULC22_01467 | -
rxn35439_c: dATP:pyruvate 2-O-phosphotransferase | Phosphoenolpyruvate + H+ + dADP <-> Pyruvate + dATP | cytosol | 2.7.1.40 | cul:CULC22_01467 | -
rxn31847_c: Dadp Phosphotransferase | dADP + ATP <-> dATP + ADP | cytosol | 2.7.4.6 | cuc:CULC809_01670 | -
rxn30428_c: 2'-Deoxyadenosine 5'-diphosphate:oxidized-thioredoxin | ADP + trdrd <-> H2O + dADP + trdox | cytosol | 1.17.4.1 | cul:CULC22_01845 or pml:ATP_00187 or cul:CULC22_01847 or mkr:MKOR_38700 or cuc:CULC809_01799 or pzi:CWO85_01355 | -
rxn32473_c: Atp:Damp Phosphotransferase | ATP + H+ + dAMP <-> ADP + dADP | cytosol | 2.7.4.11, 2.7.4.3 | cul:CULC22_00435 | -
rxn35429_c: Adenylate Cyclase, Nucleus | ATP -> cAMP + PPi + H+ | cytosol | 4.6.1.1 | dfe:Dfer_0962 or cul:CULC22_00272 or emx:FKV68_21460 or ter:Tery_3412 or lfs:HFV01_24045 or rhl:LPU83_pLPU83d0820 or aba:Acid345_2395 | -
rxn35443_c: Guanylate Cyclase, Nucleus | GTP -> cGMP + PPi + H+ | cytosol | 4.6.1.1, 4.6.1.2 | dfe:Dfer_0962 or cul:CULC22_00272 or emx:FKV68_21460 or ter:Tery_3412 or lfs:HFV01_24045 or rhl:LPU83_pLPU83d0820 or aba:Acid345_2395 | -
rxn33490_c: Sulfate Adenylyltransferase | APS + PPi -> Sulfate + ATP | cytosol | 2.7.7.4 | ipo:Ilyop_2848 or brk:CWS35_01960 or bbt:BBta_6984 or xau:Xaut_1400 or fer:FNB15_04195 or hel:HELO_1715 | -
rxn27688_c: Adenylylsulfate Kinase | ATP + APS <-> 3-phosphoadenylylsulfate + ADP + H+ | cytosol | 2.7.1.25 | ipo:Ilyop_2848 or brk:CWS35_01960 or bbt:BBta_6984 or xau:Xaut_1400 or fer:FNB15_04195 | -
rxn35436_c: Allantoin Synthetase | 5-Hydroxy-2-oxo-4-ureido-2,5-dihydro-1H-imidazole-5-carboxylate + H+ -> Allantoin + CO2 | cytosol | 4.1.1.- | ati:AL072_20820 | -
rxn27685_c: Adenylokinase | ATP + AMP + H+ <-> 2 ADP | cytosol | 2.7.4.3 | cul:CULC22_00435 | -
rxn33193_c: Gtp Diphosphokinase | ATP + GTP <-> AMP + 2 H+ + Guanosine 5'-triphosphate,3'-diphosphate | cytosol | 2.7.6.5 | cun:Cul210932_1332 or cbol:CGC65_28510 or are:AL755_19490 | -
rxn33412_c: Guanosine-5'-Triphosphate,3'-Diphosphate Pyrophosphatase | Guanosine 5'-triphosphate,3'-diphosphate + H2O -> Guanosine 3',5'-bis(diphosphate) + Phosphate + H+ | cytosol | 3.6.1.11, 3.6.1.40 | cuq:Cul210931_0763 or cul:CULC22_00309 or ckp:ckrop_0553 | -
rxn33062_c: Guanosine-3',5'-bis(diphosphate) 3'-pyrophosphohydrolase | H2O + Guanosine 3',5'-bis(diphosphate) -> PPi + GDP | cytosol | 3.1.7.2 | cun:Cul210932_1332 or cbol:CGC65_28510 | -
rxn33568_c: GTP diphosphohydrolase (diphosphate-forming) | H2O + GTP -> PPi + 2 H+ + GMP | cytosol | 3.6.1.19, 3.6.1.8 | cst:CLOST_0588 or cuc:CULC809_00754 or cuq:Cul210931_1730 | -
rxn02020_c: P1,P4-Bis(5'-nucleosyl)-tetraphosphate nucleotidohydrolase | XppppX + H2O -> H+ + XMP + XTP | cytosol | 3.6.1.17 | tth:TT_C1859 | -
rxn01962_c: XTP pyrophosphohydrolase | XTP + H2O -> PPi + 2 H+ + XMP | cytosol | 3.6.1.-, 3.6.1.19, 3.6.1.66 | cst:CLOST_0588 or cuc:CULC809_00754 or cuq:Cul210931_1730 | -
rxn32324_c: Bis(5'-Nucleosyl)-Tetraphosphatase (Asymmetrical) | GppppG + H2O -> GTP + H+ + GMP | cytosol | 3.6.1.17 | tth:TT_C1859 | -
rxn35431_c: APS:ATP adenylyltransferase | ATP + APS -> Sulfate + H+ + AppppA | cytosol | 2.7.7.53 | cul:CULC22_01297 or bcv:Bcav_1499 | -
rxn00133_c: P1,P4-Bis(5'-Adenosyl)-Tetraphosphate Adenylohydrolase | AppppA + H2O <-> ATP + AMP + H+ | cytosol | 3.6.1.17, 3.6.1.61 | tth:TT_C1859 | -
rxn35428_c: ADP:ATP adenylyltransferase | ATP + ADP -> Phosphate + H+ + AppppA | cytosol | 2.7.7.53 | cul:CULC22_01297 or bcv:Bcav_1499 | -
rxn38233_c: 3.6.4.9-RXN | H2O + ATP -> ADP + Phosphate + H+ | cytosol | 3.6.1.15, 3.6.1.3, 3.6.1.5 | nsn:EXE58_08470 or cuz:Cul05146_1859 or cuq:Cul210931_2193 or cbar:PATL70BA_2291 | -
rxn37546_c: Phosphoribosylaminoimidazole-Succinocarboxamide Synthetase | 5'-Phosphoribosyl-4-carboxy-5-aminoimidazole + ATP + L-Aspartate -> SAICAR + ADP + Phosphate + 2 H+ | cytosol | 6.3.2.6 | cul:CULC22_01908 or pra:PALO_01055 | -
rxn28560_c: Adp-Ribose Pyrophosphatase | ADPribose + H2O -> AMP + 2 H+ + ribose-5-phosphate | cytosol | 3.6.1.-, 3.6.1.13, 3.6.1.21 | tpz:Tph_c16130 | -
rxn03039_c: 1-(5'-Phosphoribosyl)-5-Amino-4-Imidazolecarboxamide:Pyrophosphate Phosphoribosyltransferase | 5-Amino-4-imidazolecarboxyamide + PRPP -> AICAR + PPi + H+ | cytosol | 2.4.2.7 | cul:CULC22_01280 or syf:Synpcc7942_2454 | -
rxn05115_c: 5-carboxyamino-1-(5-phospho-D-ribosyl)imidazole carboxymutase | 5'-Phosphoribosyl-4-carboxy-5-aminoimidazole -> H+ + 5-phosphoribosyl-5-carboxyaminoimidazole | cytosol | 5.4.99.18 | cul:CULC22_00549 | -
rxn28100_c: Glutamine Ribosylpyrophosphate 5-Phosphate Amidotransferase | H2O + L-Glutamine + PRPP -> PPi + L-Glutamate + H+ + 5-Phosphoribosylamine | cytosol | 2.4.2.14 | cul:CULC22_01898 | -
rxn27916_c: Phosphoribosylglycinamide Synthetase | 5-Phosphoribosylamine + ATP + Glycine -> ADP + Phosphate + H+ + GAR | cytosol | 6.3.4.13 | cuz:Cul05146_1920 | -
rxn19339_c: 2',3'-Cyclic GMP 3'-nucleotidohydrolase | 2',3'-Cyclic GMP + H2O <-> Gp + H+ | cytosol | 3.1.4.16 | ibu:IB211_02952c | -
rxn17765_c: 3'-nucleotidase (GMP) | H2O + Gp -> Phosphate + Guanosine | cytosol | 3.1.3.6 | ibu:IB211_02952c | -
rxn19338_c: 2',3'-Cyclic AMP 3'-nucleotidohydrolase | 2',3'-Cyclic AMP + H2O <-> 3'-AMP + H+ | cytosol | 3.1.4.16 | ibu:IB211_02952c | -
rxn17763_c: 3'-Adenosine monophosphate phosphohydrolase | H2O + 3'-AMP -> Phosphate + Adenosine | cytosol | 3.1.3.6 | ibu:IB211_02952c | -